One subsystem of 1150773.3 (emmamglass/PATHGENN), a genome-scale metabolic model of Streptococcus pyogenes JRS4: 9 reactions and 7 genes.
The model file names no subsystems; reactions are grouped by the subsystem or pathway that their identifiers have in BiGG, VMH, KEGG or MetaCyc, so a group may be only a fragment of its pathway.
The model names genes by KEGG entries, such as spa:M6_Spy0678. These are probably homologs, not this organism's own genes.

reaction | equation | compartment | EC | gene rule | PMID
(R)-Pantoate:NADP+ 2-oxidoreductase | Pantoate + NADP <-> 2-Dehydropantoate + NADPH + H+ | cytosol | 1.1.1.169 | spa:M6_Spy0678 | -
CoA:apo-[acyl-carrier-protein] pantetheinephosphotransferase | apo-ACP + CoA <-> Adenosine 3-5-bisphosphate + ACP | cytosol | 2.7.8.-, 2.7.8.7 | spm:spyM18_1872 | -
ATP:pantothenate 4'-phosphotransferase | Pantetheine + ATP <-> Phosphopantetheine + ADP + H+ | cytosol | 2.7.1.33, 2.7.1.34 | spy:SPy_1233 | -
Pantetheine-Phosphate Adenylyltransferase | ATP + Phosphopantetheine -> PPi + Dephospho-CoA | cytosol | 2.7.7.3 | spy:SPy_1537 | -
Dephospho-Coa Kinase | Dephospho-CoA + ATP -> ADP + CoA + H+ | cytosol | 2.7.1.24 | spm:spyM18_0556 | -
ATP:pantothenate 4'-phosphotransferase | PAN + ATP <-> ADP + H+ + 4-phosphopantothenate | cytosol | 2.7.1.33 | spy:SPy_1233 | -
(R)-4'-Phosphopantothenate:L-Cysteine Ligase | 4-phosphopantothenate + CTP + L-Cysteine -> PPi + CMP + 2 H+ + (R)-4'-Phosphopantothenoyl-L-cysteine | cytosol | 6.3.2.5 | spa:M6_Spy0924 | -
N-[(R)-4'-Phosphopantothenoyl]-L-cysteine carboxy-lyase | (R)-4'-Phosphopantothenoyl-L-cysteine + H+ -> Phosphopantetheine + CO2 | cytosol | 4.1.1.36 | spa:M6_Spy0925 | -
ATP:pantothenate 4'-phosphotransferase | N-Pantothenoylcysteine + ATP <-> ADP + H+ + (R)-4'-Phosphopantothenoyl-L-cysteine | cytosol | 2.7.1.33 | spy:SPy_1233 | -

Subsystem: Pantothenate and CoA biosynthesis